# De Novo Triacylglycerol Biosynthesis TG(20:0/19:0/i-14:0) (SMP0101898, PW102938)

Organism: Mus musculus
Category: Metabolite Pathway / Metabolic
Propagated by homology from SMP0033767

## Description
A triglyceride (TG, triacylglycerol, TAG, or triacylglyceride) is an ester derived from glycerol and three fatty acids. Triglycerides are the main constituents of body fat in humans and other animals, as well as vegetable fat. They are also present in the blood to enable the bidirectional transference of adipose fat and blood glucose from the liver, and are a major component of human skin oils (Wikipedia). De novo biosynthesis of triglycerides is also known as the phosphatidic acid pathway, and it is mainly associated with the liver and adipose tissue. All membrane-localized enzymes are coloured dark green in the image. First, dihydroxyacetone phosphate (or glycerone phosphate) from glycolysis is used by the cytosolic enzyme glycerol-3-phosphate dehydrogenase [NAD(+)] to synthesize sn-glycerol 3-phosphate. Second, the mitochondrial outer membrane enzyme glycerol-3-phosphate acyltransferase esterifies an acyl-group to the sn-1 position of sn-glycerol 3-phosphate to form 1-acyl-sn-glycerol 3-phosphate (lysophosphatidic acid or LPA). The next three steps are localized to the endoplasmic reticulum membrane. The enzyme 1-acyl-sn-glycerol-3-phosphate acyltransferase converts LPA into phosphatidic acid (1,2-diacyl-sn-glycerol 3-phosphate) by esterifying an acyl-group to the sn-2 position of the glycerol backbone. Next, magnesium-dependent phosphatidate phosphatase catalyzes the conversion of phosphatidic acid into diacylglycerol. Last, the enzyme diacylglycerol O-acyltransferase synthesizes triacylglycerol from diacylglycerol and a fatty acyl-CoA.

## Reactions and transport
1. NADH + Dihydroxyacetone phosphate + Hydrogen Ion => NAD + Glycerol 3-phosphate; enzyme: Glycerol-3-phosphate dehydrogenase [NAD(+)], cytoplasmic (Gpd1)
2. Eicosanoyl-CoA + Glycerol 3-phosphate => Coenzyme A + LPA(20:0/0:0); enzyme: Glycerol-3-phosphate acyltransferase 1, mitochondrial (Gpam)
3. Transport: LPA(20:0/0:0) [Mitochondrial Outer Membrane] => LPA(20:0/0:0) [Endoplasmic Reticulum Membrane]
4. LPA(20:0/0:0) + Nonadecanoyl-CoA => Coenzyme A + PA(20:0/19:0); enzyme: 1-acyl-sn-glycerol-3-phosphate acyltransferase beta (Agpat2)
5. Water + PA(20:0/19:0) => DG(20:0/19:0/0:0) + Phosphate; enzyme: Phosphatidate phosphatase LPIN1 (Lpin1)
6. DG(20:0/19:0/0:0) + Isotetradecanoyl-CoA => Coenzyme A + TG(20:0/19:0/i-14:0); enzyme: Diacylglycerol O-acyltransferase 1 (Dgat1)

## Linked pathways
Glycolysis via Dihydroxyacetone phosphate

## Proteins
Diacylglycerol O-acyltransferase 1 (Dgat1, Q9Z2A7); Glycerol-3-phosphate acyltransferase 1, mitochondrial (Gpam, Q61586); Phosphatidate phosphatase LPIN1 (Lpin1, Q91ZP3); 1-acyl-sn-glycerol-3-phosphate acyltransferase beta (Agpat2, Q8K3K7); Glycerol-3-phosphate dehydrogenase [NAD(+)], cytoplasmic (Gpd1, P13707)

## Metabolites
Coenzyme A; DG(20:0/19:0/0:0); Dihydroxyacetone phosphate; Eicosanoyl-CoA; Glycerol 3-phosphate; Hydrogen Ion; Isotetradecanoyl-CoA; LPA(20:0/0:0); NAD; NADH; Nonadecanoyl-CoA; PA(20:0/19:0); Phosphate; TG(20:0/19:0/i-14:0); Water

## References
PMID 8944226, PMID 3027100, PMID 3755721, PMID 3015943, PMID 11792863, PMID 11138012, PMID 16141072